iECSE_1348 (pascalaldo/bigg_models_data): Murein Recycling
Organism: an organism or community that the file does not name
38 reactions and 29 genes.

- D-Alanyl-D-alanine + H2O => 2 D-Alanine in the cytosol. D-alanine-D-alanine dipeptidase (EC 3.4.13.22), encoded by ECSE_1578.
- two disacharide linked murein units, tripeptide crosslinked tetrapeptide (A2pm->D-ala) (middle of chain) + H2O => two linked disacharide tetrapeptide and tripeptide murein units (uncrosslinked, middle of chain) in the periplasm. murein D,D-endopeptidase (murein3px4p) (periplasm), encoded by ECSE_3466 or ECSE_2637 or ECSE_2402.
- two linked disacharide tetrapeptide and tripeptide murein units (uncrosslinked, middle of chain) => N-Acetyl-D-glucosamine(anhydrous)N-Acetylmuramyl-tripeptide + N-Acetyl-D-glucosamine(anhydrous)N-Acetylmuramyl-tetrapeptide in the periplasm. murein lytic transglycosylase (murein4p3p) (periplasm), encoded by ECSE_1240 or ECSE_2846 or ECSE_3232 or ECSE_4668 or ECSE_3073 or ECSE_2949.
- N-Acetyl-D-glucosamine(anhydrous)N-Acetylmuramyl-tripeptide + H2O => L-alanine-D-glutamate-meso-2,6-diaminoheptanedioate + N-Acetyl-D-glucosamine(anhydrous)N-Acetylmuramic acid in the periplasm. N-Acetyl-D-glucosamine(anhydrous)N-Acetylmuramyl-tripeptide amidase (periplasm), encoded by ECSE_2725 or ECSE_3074 or ECSE_4466.
- H2O [cytosol] + ATP [cytosol] + L-alanine-D-glutamate-meso-2,6-diaminoheptanedioate [periplasm] => Phosphate [cytosol] + L-alanine-D-glutamate-meso-2,6-diaminoheptanedioate [cytosol] + ADP [cytosol] + H+ [cytosol]. tripeptide (LalaDgluMdap) transport via ABC system (periplasm), encoded by ECSE_1384 and ECSE_1292 and ECSE_1293 and ECSE_1294 and ECSE_1295.
- H2O + L-alanine-D-glutamate-meso-2,6-diaminoheptanedioate => meso-2,6-Diaminoheptanedioate + L-alanine-D-glutamate in the cytosol. L-alanyl-gamma-D-glutamyl-meso-diaminopimelate hydrolase, encoded by ECSE_1378.
- L-alanine-D-glutamate <=> L-alanine-L-glutamate in the cytosol. L-alanyl-gamma-glutamate epimerase (EC 5.1.1.20), encoded by ECSE_1377.
- H2O + L-alanine-L-glutamate => L-Glutamate + L-Alanine in the cytosol. L-alanyl-gamma-L-glutamate peptidase (EC 3.4.13.18), encoded by ECSE_0257.
- ATP + UDP-N-acetylmuramate + L-alanine-D-glutamate-meso-2,6-diaminoheptanedioate => UDP-N-acetylmuramoyl-L-alanyl-D-gamma-glutamyl-meso-2,6-diaminopimelate + Phosphate + H+ + ADP in the cytosol. UDP-N-acetylmuramate:L-alanyl-gamma-D-glutamyl-meso-diaminopimelate ligase, encoded by ECSE_4538.
- H+ [periplasm] + N-Acetyl-D-glucosamine(anhydrous)N-Acetylmuramic acid [periplasm] => N-Acetyl-D-glucosamine(anhydrous)N-Acetylmuramic acid [cytosol] + H+ [cytosol]. GlcNAc-anhMurNAc transport in via proton symport (periplasm), encoded by ECSE_0458.
- H2O + N-Acetyl-D-glucosamine(anhydrous)N-Acetylmuramic acid => N-Acetyl-D-glucosamine + 1,6-anhydrous-N-Acetylmuramate in the cytosol. N-Acetyl-D-glucosamine(anhydrous)N-Acetylmuramyl beta -1,4-N-acetylglucosaminidase, encoded by ECSE_1172.
- ATP + N-Acetyl-D-glucosamine => N-Acetyl-D-glucosamine 6-phosphate + H+ + ADP in the cytosol. N-acetylglucosamine kinase (EC 2.7.1.59), encoded by ECSE_1184.
- H2O + ATP + 1,6-anhydrous-N-Acetylmuramate => N-acetylmuramate 6-phosphate + H+ + ADP in the cytosol. 1,6-anhydrous-N-Acetylmuramate kinase, encoded by ECSE_1763.
- H+ [periplasm] + N-Acetyl-D-glucosamine(anhydrous)N-Acetylmuramyl-tripeptide [periplasm] => H+ [cytosol] + N-Acetyl-D-glucosamine(anhydrous)N-Acetylmuramyl-tripeptide [cytosol]. GlcNAc-anhMurNAc tripeptide transport in via proton symport (periplasm), encoded by ECSE_0458.
- H2O + N-Acetyl-D-glucosamine(anhydrous)N-Acetylmuramyl-tripeptide => N-Acetyl-D-glucosamine(anhydrous)N-Acetylmuramic acid + L-alanine-D-glutamate-meso-2,6-diaminoheptanedioate in the cytosol. N-Acetyl-D-glucosamine(anhydrous)N-Acetylmuramyl-tripeptide amidase, encoded by ECSE_0110.
- H2O + N-Acetyl-D-glucosamine(anhydrous)N-Acetylmuramyl-tripeptide => N-Acetyl-D-glucosamine + 1,6-anhydrous-N-Acetylmuramyl-tripeptide in the cytosol. N-Acetyl-D-glucosamine(anhydrous)N-Acetylmuramyl-tripeptide beta -1,4-N-acetylglucosaminidase, encoded by ECSE_1172.
- H2O + 1,6-anhydrous-N-Acetylmuramyl-tripeptide => L-alanine-D-glutamate-meso-2,6-diaminoheptanedioate + 1,6-anhydrous-N-Acetylmuramate in the cytosol. anhydrous-N-Acetylmuramyl-tripeptide amidase, encoded by ECSE_0110.
- H2O + N-Acetyl-D-glucosamine(anhydrous)N-Acetylmuramyl-tetrapeptide => L-alanine-D-glutamate-meso-2,6-diaminoheptanedioate-D-alanine + N-Acetyl-D-glucosamine(anhydrous)N-Acetylmuramic acid in the periplasm. N-Acetyl-D-glucosamine(anhydrous)N-Acetylmuramyl-tetrapeptide amidase (periplasm), encoded by ECSE_2725 or ECSE_3074 or ECSE_4466.
- L-alanine-D-glutamate-meso-2,6-diaminoheptanedioate-D-alanine + H2O => D-Alanine + L-alanine-D-glutamate-meso-2,6-diaminoheptanedioate in the periplasm. tetrapeptide L,D-carboxypeptidase (periplasm), no gene assigned.
- H2O [cytosol] + ATP [cytosol] + L-alanine-D-glutamate-meso-2,6-diaminoheptanedioate-D-alanine [periplasm] => L-alanine-D-glutamate-meso-2,6-diaminoheptanedioate-D-alanine [cytosol] + Phosphate [cytosol] + H+ [cytosol] + ADP [cytosol]. tetrapeptide (LalaDgluMdapDala) transport via ABC system (periplasm), encoded by ECSE_1291 and ECSE_1292 and ECSE_1293 and ECSE_1294 and ECSE_1295.
- L-alanine-D-glutamate-meso-2,6-diaminoheptanedioate-D-alanine + H2O => L-alanine-D-glutamate-meso-2,6-diaminoheptanedioate + D-Alanine in the cytosol. tetrapeptide L,D-carboxypeptidase, encoded by ECSE_1241.
- L-alanine-D-glutamate-meso-2,6-diaminoheptanedioate-D-alanine + ATP + UDP-N-acetylmuramate => UDP-N-acetylmuramoyl-L-alanyl-D-gamma-glutamyl-meso-2,6-diaminopimelate-D-alanine + Phosphate + H+ + ADP in the cytosol. UDP-N-acetylmuramate:L-alanyl-gamma-D-glutamyl-meso-diaminopimelate-D-alanine ligase, encoded by ECSE_4538.
- UDP-N-acetylmuramoyl-L-alanyl-D-gamma-glutamyl-meso-2,6-diaminopimelate-D-alanine + H2O => D-Alanine + UDP-N-acetylmuramoyl-L-alanyl-D-gamma-glutamyl-meso-2,6-diaminopimelate in the cytosol. UDP-N-acetylmuramoyl-L-alanyl-D-gamma-glutamyl-meso-2,6-diaminopimelate-D-alanine L,D-carboxypeptidase, encoded by ECSE_1241.
- N-Acetyl-D-glucosamine(anhydrous)N-Acetylmuramyl-tetrapeptide + H2O => N-Acetyl-D-glucosamine(anhydrous)N-Acetylmuramyl-tripeptide + D-Alanine in the periplasm. N-Acetyl-D-glucosamine(anhydrous)N-Acetylmuramyl-tetrapeptide L,D-carboxypeptidase (periplasmic), no gene assigned.
- H+ [periplasm] + N-Acetyl-D-glucosamine(anhydrous)N-Acetylmuramyl-tetrapeptide [periplasm] => N-Acetyl-D-glucosamine(anhydrous)N-Acetylmuramyl-tetrapeptide [cytosol] + H+ [cytosol]. GlcNAc-anhMurNAc tetrapeptide transport in via proton symport (periplasm), encoded by ECSE_0458.
- N-Acetyl-D-glucosamine(anhydrous)N-Acetylmuramyl-tetrapeptide + H2O => L-alanine-D-glutamate-meso-2,6-diaminoheptanedioate-D-alanine + N-Acetyl-D-glucosamine(anhydrous)N-Acetylmuramic acid in the cytosol. N-Acetyl-D-glucosamine(anhydrous)N-Acetylmuramyl-tetrapeptide amidase, encoded by ECSE_0110.
- N-Acetyl-D-glucosamine(anhydrous)N-Acetylmuramyl-tetrapeptide + H2O => N-Acetyl-D-glucosamine(anhydrous)N-Acetylmuramyl-tripeptide + D-Alanine in the cytosol. N-Acetyl-D-glucosamine(anhydrous)N-Acetylmuramyl-tetrapeptide L,D-carboxypeptidase, encoded by ECSE_1241.
- N-Acetyl-D-glucosamine(anhydrous)N-Acetylmuramyl-tetrapeptide + H2O => 1,6-anhydrous-N-Acetylmuramyl-tetrapeptide + N-Acetyl-D-glucosamine in the cytosol. N-Acetyl-D-glucosamine(anhydrous)N-Acetylmuramyl-tetrapeptide beta -1,4-N-acetylglucosaminidase, encoded by ECSE_1172.
- 1,6-anhydrous-N-Acetylmuramyl-tetrapeptide + H2O => L-alanine-D-glutamate-meso-2,6-diaminoheptanedioate-D-alanine + 1,6-anhydrous-N-Acetylmuramate in the cytosol. anhydrous-N-Acetylmuramyl-tetrapeptide amidase, encoded by ECSE_0110.
- 1,6-anhydrous-N-Acetylmuramyl-tetrapeptide + H2O => D-Alanine + 1,6-anhydrous-N-Acetylmuramyl-tripeptide in the cytosol. anhydrous-N-Acetylmuramyl-tetrapeptide L,D-carboxypeptidase, encoded by ECSE_1241.
- two disacharide linked murein units, pentapeptide crosslinked tetrapeptide (A2pm->D-ala) (middle of chain) + H2O => two linked disacharide pentapeptide and tetrapeptide murein units (uncrosslinked, middle of chain) in the periplasm. murein D,D-endopeptidase (murein5px4p) (periplasm), encoded by ECSE_3466 or ECSE_2637 or ECSE_2402.
- H2O + three disacharide linked murein units (tetrapeptide crosslinked tetrapeptide (A2pm->D-ala) & tetrapeptide corsslinked tetrapeptide (A2pm->D-ala)) (middle of chain) => three disacharide linked murein units (tetrapeptide crosslinked tetrapeptide (A2pm->D-ala), one uncrosslinked tetrapaptide) (middle of chain) in the periplasm. murein D,D-endopeptidase (murein4px4px4p) (periplasm), encoded by ECSE_3466 or ECSE_2637 or ECSE_2402.
- three disacharide linked murein units (tetrapeptide crosslinked tetrapeptide (A2pm->D-ala), one uncrosslinked tetrapaptide) (middle of chain) => N-Acetyl-D-glucosamine(anhydrous)N-Acetylmuramyl-tetrapeptide + two disacharide linked murein units, tetrapeptide corsslinked tetrapeptide (A2pm->D-ala) (middle of chain) in the periplasm. murein lytic transglycosylase (murein4px4p4p) (periplasm), encoded by ECSE_2949 or ECSE_1240 or ECSE_3232 or ECSE_2846 or ECSE_4668 or ECSE_3073.
- H2O + two disacharide linked murein units, tetrapeptide corsslinked tetrapeptide (A2pm->D-ala) (middle of chain) => two linked disacharide tetrapeptide murein units (uncrosslinked, middle of chain) in the periplasm. murein D,D-endopeptidase (murein4px4p) (periplasm), encoded by ECSE_3466 or ECSE_2637 or ECSE_2402.
- two linked disacharide tetrapeptide murein units (uncrosslinked, middle of chain) => 2 N-Acetyl-D-glucosamine(anhydrous)N-Acetylmuramyl-tetrapeptide in the periplasm. murein lytic transglycosylase (murein4p4p) (periplasm), encoded by ECSE_2846 or ECSE_3232 or ECSE_4668 or ECSE_3073 or ECSE_2949 or ECSE_1240.
- two disacharide linked murein units, tripeptide crosslinked tripeptide (A2pm->A2pm) (middle of chain) + H2O => two linked disacharide tripeptide murein units (uncrosslinked, middle of chain) in the periplasm. murein L,D-endopeptidase (murein3px3p) (periplasm), no gene assigned.
- two linked disacharide tripeptide murein units (uncrosslinked, middle of chain) => 2 N-Acetyl-D-glucosamine(anhydrous)N-Acetylmuramyl-tripeptide in the periplasm. murein lytic transglycosylase (murein3p3p) (periplasm), encoded by ECSE_1240 or ECSE_3232 or ECSE_2846 or ECSE_4668 or ECSE_3073 or ECSE_2949.
- H2O + two disacharide linked murein units, pentapeptide corsslinked tripeptide (A2pm->A2pm) (middle of chain) => two linked disacharide pentapeptide and tripeptide murein units (uncrosslinked, middle of chain) in the periplasm. murein L,D-endopeptidase (murein5px3p) (periplasm), no gene assigned.